AGORA2 Salmonella enterica subsp enterica serovar Typhi str CT18, a genome-scale metabolic model of Salmonella enterica subsp enterica serovar Typhi str CT18: subsystems with one or two reactions

Chlorocyclohexane and chlorobenzene degradation
1. 2-chloro-2,5-dihydro-5-oxofuran-2-acetate lyase (decyclizing) (2CLDHOFAL)
   2-Chloro-cis,cis-muconate + H+ <=> Hydrochloric Acid + trans-4-Carboxymethylenebut-2-en-4-olide  (cytosol)
   Genes: NP_458496.1
2. (2R)-2-chloro-2,5-dihydro-5-oxofuran-2-acetate lyase (ring-opening) (2RCDHOFAL)
   2-Chloro-2,5-dihydro-5-oxofuran-2-acetate <=> 3-Chloro-cis,cis-muconate + H+  (cytosol)
   Genes: NP_458496.1

Toluene degradation
1. (3S)-3-Hydroxyacyl-CoA:NAD+ oxidoreductase (3HACOAOR)
   (Hydroxymethylphenyl)succinyl-CoA + NAD+ <=> Benzoylsuccinyl-CoA + H+ + NADH  (cytosol)
   Genes: STY3577 or STY2620
2. 4-Carboxymethyl-4-methylbut-2-en-1,4-olide methylmutase (CMMBMM)
   4-Methylmuconolactone <=> 3-Methylmuconolactone  (cytosol)
   Genes: NP_455126.1

Carbon fixation pathways in prokaryotes
1. 3-Hydroxypropionyl-CoA hydro-lyase (3HPCOAHL)
   3-hydroxypropanoyl-CoA(4-) <=> H2O + acryloyl-CoA(4-)  (cytosol)
   Genes: (STY3577 or STY2620) or STY2093

Methane metabolism
1. 6-phospho-3-hexuloisomerase (6P3HXI), EC 5.3.1.27
   D-arabino-6-Phospho-hex-3-ulose <=> D-Fructose 6-phosphate  (cytosol)
   Genes: STY4137

Glycine, serine and threonine metabolism
1. 2-Aminobut-2-enoate aminohydrolase (spontaneous) (ABAH)
   2-Aminobut-2-enoate + H2O <=> 2-Oxobutanoate + Ammonium  (cytosol)
   Genes: STY2161

Phosphonate and phosphinate metabolism
1. 2 aminoethylphosphonate pyruvate transaminase (AEPPT), EC 2.6.1.37
   (2-Aminoethyl)phosphonate + Pyruvate => L-alanine + Phosphonoacetaldehyde  (cytosol)
   Genes: STY0470 or NP_455025.1

Atrazine degradation
1. biuret amidohydrolase (BUAMDH)
   Biuret + H2O <=> Allophanate + Ammonium  (cytosol)
   Genes: STY4391
2. Biuret amidohydrolase (BURTADH)
   Biuret + H2O + H+ <=> CO2 + Ammonium + Urea  (cytosol)
   Genes: STY4391

Transport, extracellular
1. Benzamide diffusion extracellular to periplasm (BZAMtex)
   Benzamide [extracellular space] <=> Benzamide [periplasm]

Benzoate degradation
1. 1,2-dihydrodihydroxybenzoate dehydrogenase (BZDIOLDH), EC 1.3.1.25
   cis-1,2-dihydroxycyclohexa-3,5-diene-1-carboxylate + NAD+ => Catechol + CO2 + H+ + NADH  (cytosol)
   Genes: NP_455174.1
2. 4-Carboxy-2-hydroxymuconate semialdehyde Hydrolase (CHMSAH)
   4-Carboxy-2-hydroxymuconate semialdehyde + H2O <=> 4-Carboxy-2-oxo-4-pentenoate + Formate + H+  (cytosol)
   Genes: STY2233

C5-branched dibasic acid metabolism
1. (3S)-citryl-CoA oxaloacetate-lyase (acetyl-CoA-forming) (CCOAOAAL)
   (3S)-Citryl-CoA <=> Acetyl-CoA + H+ + Oxaloacetate  (cytosol)
   Genes: STY1237

Steroid metabolism
1. 3alpha,7alpha,24-trihydroxy-5beta-cholestanoyl-CoA oxidoreductase (NAD) (CE5166OR)
   25(S)-trihydroxycoprostanoyl-CoA + NAD+ <=> 3a,7a-Dihydroxy-5b-24-oxocholestanoyl-CoA + H+ + NADH  (cytosol)
   Genes: STY2620 or STY3577
2. 11-Deoxycorticosterone ketol-isomerase (DOCTNKI)
   11-deoxycorticosterone <=> 20-Hydroxy-3-oxopregn-4-en-21-al  (cytosol)
   Genes: STY3116

Biosynthesis of siderophore group nonribosomal peptides
1. isochorismatase (ICHORT), EC 3.3.2.1
   H2O + Isochorismate => 2,3-Dihydro-2,3-dihydroxybenzoate + Pyruvate  (cytosol)
   Genes: STY0641 or NP_455173.1
2. 2,3-dihydro-2,3-dihydroxybenzoate dehydrogenase (DHBD), EC 1.3.1.28
   2,3-Dihydro-2,3-dihydroxybenzoate + NAD+ <=> 2,3-Dihydroxybenzoate + H+ + NADH  (cytosol)
   Genes: STY0642

Nicotine degradation
1. 2,6-dihydroxypseudooxynicotine hydrolase (DHPONHL)
   2,6-Dihydroxypseudooxynicotine + H2O <=> 2,6-Dihydroxypyridine + 4-Methylaminobutyrate + H+  (cytosol)
   Genes: STY2233
2. 2,3-Dimethylmalate pyruvate-lyase (DMMPL)
   2,3-Dimethylmalate <=> Propionate + Pyruvate  (cytosol)
   Genes: NP_456850.1

tRNA Charging
1. glutamyl-tRNA reductase (GLUTRR), EC 1.2.1.70
   L-Glutamyl-tRNA(Glu) + H+ + NADPH => L-Glutamate 1-semialdehyde + NADP+ + tRNA (Glu)  (cytosol)
   Genes: STY1902 or NP_456287.1
2. Glutamyl-tRNA synthetase (GLUTRS), EC 6.1.1.17
   ATP + L-glutamate + tRNA (Glu) => AMP + L-Glutamyl-tRNA(Glu) + Diphosphate  (cytosol)
   Genes: NP_456956.1 or STY2654

Inorganic ion metabolism
1. Hg:NADP+ oxidoreductase (HGOR)
   Mercury + NADP+ <=> H+ + Hg2+ + NADPH  (cytosol)
   Genes: STY2258

Xylene degradation
1. 2-Hydroxy-6-oxo-7-methylocta-2,4-dienoate acylhydrolase (HMODAH)
   2-Hydroxy-6-oxo-7-methylocta-2,4-dienoate + H2O <=> H+ + Isobutyrate, 2-Methylpropanoate + 2-Oxopent-4-enoate  (cytosol)
   Genes: STY2233
2. 2-hydroxymuconic semi-aldehyde (m-xylene) (HMSALD)
   Acetate + H+ + 2-Oxopent-4-enoate <=> 2-Hydroxy-6-oxo-hept-2,4-dienoate + H2O  (cytosol)
   Genes: STY2233

Arachidonic acid metabolism
1. Glutathione Peroxidase (HMR_0960), EC 1.11.1.9
   5(S)-HPETE(1-) + 2 Reduced glutathione => 5(S)-HETE + Oxidized glutathione + H2O  (cytosol)
   Genes: NP_456170.1 or STY1769

Taurine and hypotaurine metabolism
1. 3-Sulfoalanine Carboxy-Lyase (LCYSTCBOXL), EC 4.1.1.15, 4.1.1.29
   L-cysteate(1-) + H+ => CO2 + Taurine  (cytosol)
   Genes: NP_458595.1
2. L-arginine:taurine amidinotransferase (TAUAT)
   L-arginine + Taurine <=> Ornithine + Taurocyamine  (cytosol)
   Genes: STY2710 or NP_457943.1 or STY3758 or STY0007

Histone phosphorylation
1. [Protein]-L-serine epimerase (LSERE)
   Protein serine <=> [Protein]-D-serine  (cytosol)
   Genes: NP_457929.3 or STY3743
2. ATP:protein-L-histidine N(pi)-phosphotransferase (PHPT)
   ATP + Protein histidine => ADP + H+ + Protein N-pros-phosphohistidine  (cytosol)
   Genes: NP_456879.1 or STY3424 or STY2567

Limonene and pinene degradation
1. cis-2-Methyl-5-isopropylhexa-2,5-dienal dehydrogenase (MIPHDDH)
   cis-2-Methyl-5-isopropylhexa-2,5-dienal + H2O + NAD+ <=> cis-2-Methyl-5-isopropylhexa-2,5-dienoic acid + 2 H+ + NADH  (cytosol)
   Genes: STY4271 or NP_458379.1
2. trans-2-Methyl-5-isopropylhexa-2,5-dienal dehydrogenase (TMIPHDH)
   H2O + NAD+ + trans-2-Methyl-5-isopropylhexa-2,5-dienal <=> 2 H+ + NADH + trans-2-Methyl-5-isopropylhexa-2,5-dienoic acid  (cytosol)
   Genes: STY4271 or NP_458379.1

Naphthalene degradation
1. Spore photoproduct lyase (EC 4.1.99.-) (NP2MSUCCS)
   2-Methylnaphthalene + Fumarate => Naphthyl-2-methyl-succinic acid  (cytosol)
   Genes: NP_457586.1

D-Arginine and D-ornithine metabolism
1. Ornithine racemase (ORNR)
   Ornithine <=> D-ornithinium(1+)  (cytosol)
   Genes: STY3577 or STY2620

Oxalate metabolism
1. Oxalate:CoA ligase (AMP-forming) (OXACOAL), EC 6.2.1.8
   ATP + CoA + H+ + oxalate(2-) <=> AMP + oxalyl-CoA + Diphosphate  (cytosol)
   Genes: STY2239

Cyanoamino acid metabolism
1. (Z)-phenylacetaldehyde-oxime hydro-lyase (PACALDOHL)
   (Z)-Phenylacetaldehyde oxime <=> Benzyl cyanide + H2O  (cytosol)
   Genes: STY1930 or STY4443 or STY3763 or NP_458545.1 or NP_456309.1 or NP_457948.1

Aminophosphonate metabolism
1. phosphonoacetaldehyde hydrolase (PACTH), EC 3.11.1.1
   H2O + Phosphonoacetaldehyde => Acetaldehyde + phosphate  (cytosol)
   Genes: STY0471

CoA catabolism
1. (R)-Pantetheine Amidohydrolase (PNTEH), EC 3.5.1.92
   H2O + pantetheine => cysteaminium + (R)-Pantothenate  (cytosol)
   Genes: NP_456205.1 or STY1807
2. ATP:Pantothenate 4-Phosphotransferase (r0679), EC 2.7.1.33
   N-[(R)-pantothenoyl]-L-cysteinate + ATP <=> N-((R)-4-Phosphopantothenoyl)-L-cysteine + ADP + H+  (cytosol)
   Genes: STY3740 or NP_457926.1

Oxidative phosphorylation
1. Inorganic Diphosphatase (PPA), EC 3.6.1.1
   H2O + Diphosphate => H+ + 2 phosphate  (cytosol)
   Genes: STY4773 or NP_458851.1

Lipoate metabolism
1. RE1944 (RE1944C), EC 2.3.1.65
   ATP + Lipoate <=> lipoyl-AMP(1-) + Diphosphate  (cytosol)
   Genes: STY4923 or STY4924 or NP_458984.1

Isoquinoline alkaloid biosynthesis
1. (R)-reticuline:NADP+ oxidoreductase (RTCLNOR)
   1,2-Dehydroreticulinium + NADPH <=> NADP+ + (R)-Reticuline  (cytosol)
   Genes: NP_457772.1
2. S-Adenosyl-L-methionine:unsaturated-phospholipid methyltransferase (SALMMT)
   S-Adenosyl-L-methionine + Phospholipid olefinic fatty acid <=> S-Adenosyl-L-homocysteine + H+ + Phospholipid methylene fatty acid  (cytosol)
   Genes: STY3589

Carbon fixation in photosynthetic organisms
1. Sedoheptulose 1,7-bisphosphate 1-phosphohydrolase (S17BPH)
   H2O + Sedoheptulose 1,7-bisphosphate => phosphate + Sedoheptulose 7-phosphate  (cytosol)
   Genes: STY2283

Selenoamino acid metabolism
1. Se-Adenosylselenohomocysteine Hydrolase (SEAHCYSHYD), EC 3.3.1.1
   H2O + Se-Adenosylselenohomocysteine => Adenosine + Selenohomocysteine  (cytosol)
   Genes: NP_455173.1
2. Selenophosphate Synthase (SELNPS), EC 2.7.9.3
   ATP + H2O + Selenide => AMP + phosphate + Selenophosphate  (cytosol)
   Genes: STY1817 or NP_457064.1

Bile acid synthesis
1. Alcohol Dehydrogenase Bile Acid Biosynthesis (r0739)
   NAD+ + 5beta-cholestane-3alpha,7alpha,26-triol <=> H+ + NADH + 3alpha,7alpha-dihydroxy-5beta-cholestan-26-al  (cytosol)
   Genes: STY1302 or NP_458005.1 or NP_455751.1 or NP_457557.1 or NP_455923.1 or NP_455943.1 or STY1493